Methionine Biosynthesis in an organism or community that the file does not name
Subsystem of 2015_09_11_model (marichards/methanococcus), a genome-scale metabolic model of an organism or community that the file does not name. It holds 10 reactions and 7 genes.

- O-Acetyl-L-homoserine + H2S2O3 + Reduced thioredoxin => Oxidized thioredoxin + Homocysteine + Sulfite + Acetate in the cytosol. O-Acetyl-L-homoserine acetate-lyase (adding methanethiol) (EC 2.5.1.49), encoded by mmp0012.
- Homocysteine + 5-Methyltetrahydropteroyltri-L-glutamate <=> L-Methionine + Tetrahydropteroyltri-L-glutamate in the cytosol. 5-Methyltetrahydropteroyltri-L-glutamate:L-homocysteine (EC 2.1.1.14), encoded by mmp0401.
- L-Methionine + H2O + ATP => Phosphate + PPi + S-Adenosyl-L-methionine in the cytosol. ATP:L-methione S-adenosyltransferase (EC 2.5.1.6), encoded by mmp1640.
- L-Aspartate4-semialdehyde + H2S + H2 <=> Homocysteine + H2O in the cytosol. Homocysteine Synthesis, encoded by mmp1358 and mmp1359.
- Homocysteine + 5-Methyl-H4MPT => L-Methionine + H4MPT in the cytosol. Methionine Synthase, encoded by mmp0401.
- H + NADPH + L-Aspartate4-semialdehyde => NADP + L-Homoserine in the cytosol. L-Homoserine:NADP+ oxidoreductase (EC 1.1.1.3), encoded by mmp1702.
- L-Homoserine + ATP <=> ADP + O-Phospho-L-homoserine in the cytosol. ATP:L-homoserine O-phosphotransferase (EC 2.7.1.39), encoded by mmp0295.
- O-Acetyl-L-homoserine + H2S => H + Homocysteine + Acetate in the cytosol. O-Acetyl-L-homoserine acetate-lyase (adding methanethiol) (EC 2.5.1.49, 4.2.99.8, 4.2.99.10), encoded by mmp0012.
- H + NADH + L-Aspartate4-semialdehyde => NAD + L-Homoserine in the cytosol. L-Homoserine:NAD+ oxidoreductase (EC 1.1.1.3), encoded by mmp1702.
- H2S + O-Succinyl-L-homoserine => H + Homocysteine + Succinate in the cytosol. O-Succinyl-L-homoserine succinate-lyase (adding cysteine) (EC 2.5.1.48, 4.2.99.9, 2.5.1.-), encoded by mmp0012.